# De Novo Triacylglycerol Biosynthesis TG(22:5(4Z,7Z,10Z,13Z,16Z)/24:1(15Z)/24:1(15Z)) (SMP0077130, PW078146)

Organism: Bos taurus
Category: Metabolic

## Summary
A triglyceride (TG, triacylglycerol, TAG, or triacylglyceride) is an ester derived from glycerol and three fatty acids. Triglycerides are the main constituents of body fat in humans and other animals, as well as vegetable fat. They are also present in the blood to enable the bidirectional transference of adipose fat and blood glucose from the liver, and are a major component of human skin oils (Wikipedia). De novo biosynthesis of triglycerides is also known as the phosphatidic acid pathway, and it is mainly associated with the liver and adipose tissue. All membrane-localized enzymes are coloured dark green in the image. First, dihydroxyacetone phosphate (or glycerone phosphate) from glycolysis is used by the cytosolic enzyme glycerol-3-phosphate dehydrogenase [NAD(+)] to synthesize sn-glycerol 3-phosphate. Second, the mitochondrial outer membrane enzyme glycerol-3-phosphate acyltransferase esterifies an acyl-group to the sn-1 position of sn-glycerol 3-phosphate to form 1-acyl-sn-glycerol 3-phosphate (lysophosphatidic acid or LPA). The next three steps are localized to the endoplasmic reticulum membrane. The enzyme 1-acyl-sn-glycerol-3-phosphate acyltransferase converts LPA into phosphatidic acid (1,2-diacyl-sn-glycerol 3-phosphate) by esterifying an acyl-group to the sn-2 position of the glycerol backbone. Next, magnesium-dependent phosphatidate phosphatase catalyzes the conversion of phosphatidic acid into diacylglycerol. Last, the enzyme diacylglycerol O-acyltransferase synthesizes triacylglycerol from diacylglycerol and a fatty acyl-CoA.

## Reactions and transport
1. NADH + Dihydroxyacetone phosphate + Hydrogen Ion => NAD + Glycerol 3-phosphate; enzyme: Glycerol-3-phosphate dehydrogenase [NAD(+)], cytoplasmic (GPD1)
2. Osbondoyl-CoA + Glycerol 3-phosphate => Coenzyme A + LPA(22:5(4Z,7Z,10Z,13Z,16Z)/0:0); enzyme: Dihydroxyacetone phosphate acyltransferase (GNPAT)
3. Transport: LPA(22:5(4Z,7Z,10Z,13Z,16Z)/0:0) [Mitochondrial Outer Membrane] => LPA(22:5(4Z,7Z,10Z,13Z,16Z)/0:0) [Endoplasmic Reticulum Membrane]
4. Nervonoyl-CoA + LPA(22:5(4Z,7Z,10Z,13Z,16Z)/0:0) => Coenzyme A + PA(22:5(4Z,7Z,10Z,13Z,16Z)/24:1(15Z)); enzyme: 1-acyl-sn-glycerol-3-phosphate acyltransferase alpha (AGPAT1)
5. Water + PA(22:5(4Z,7Z,10Z,13Z,16Z)/24:1(15Z)) => DG(22:5(4Z,7Z,10Z,13Z,16Z)/24:1(15Z)/0:0) + Phosphate; enzyme: Lipin 1 (LPIN1)
6. DG(22:5(4Z,7Z,10Z,13Z,16Z)/24:1(15Z)/0:0) + Nervonoyl-CoA => Coenzyme A + TG(22:5(4Z,7Z,10Z,13Z,16Z)/24:1(15Z)/24:1(15Z)); enzyme: Diacylglycerol O-acyltransferase 1 (DGAT1)

## Linked pathways
Glycolysis via Dihydroxyacetone phosphate

## Proteins
Glycerol-3-phosphate dehydrogenase [NAD(+)], cytoplasmic (GPD1, Q5EA88); Dihydroxyacetone phosphate acyltransferase (GNPAT, A4IF87); Lipin 1 (LPIN1, E1BPE8); Diacylglycerol O-acyltransferase 1 (DGAT1, Q8MK44); 1-acyl-sn-glycerol-3-phosphate acyltransferase alpha (AGPAT1, Q95JH2)

## Metabolites
Coenzyme A; DG(22:5(4Z,7Z,10Z,13Z,16Z)/24:1(15Z)/0:0); Dihydroxyacetone phosphate; Glycerol 3-phosphate; Hydrogen Ion; LPA(22:5(4Z,7Z,10Z,13Z,16Z)/0:0); NAD; NADH; Nervonoyl-CoA; Osbondoyl-CoA; PA(22:5(4Z,7Z,10Z,13Z,16Z)/24:1(15Z)); Phosphate; TG(22:5(4Z,7Z,10Z,13Z,16Z)/24:1(15Z)/24:1(15Z)); Water